KBase model GCF_000010625.1, a genome-scale metabolic model of Microcystis aeruginosa NIES-843: subsystems with one or two reactions
The model file names no subsystems; reactions are grouped by the subsystem or pathway that their identifiers have in BiGG, VMH, KEGG or MetaCyc, so a group may be only a fragment of its pathway.

(aminomethyl)phosphonate degradation
1. diphosphate phosphohydrolase (rxn00001_c0), EC 3.6.1.1
   H2O + PPi → 2 Phosphate + H+  (cytosol)
   Genes: MAE_RS20415

Cysteine Metabolism
1. O3-acetyl-L-serine:thiosulfate 2-amino-2-carboxyethyltransferase (reducing, L-cysteine-forming) (rxn05733_c0), EC 2.5.1.47, 2.5.1.49
   H2S2O3 + O-Acetyl-L-serine + trdrd → Acetate + H+ + Sulfite + L-Cysteine + trdox  (cytosol)
   Genes: MAE_RS26315 and MAE_RS06135 and MAE_RS22460

Taurine and hypotaurine metabolism
1. ATP:acetate phosphotransferase (rxn00225_c0), EC 2.7.2.1, 2.7.2.15
   ATP + Acetate ⇌ ADP + Acetylphosphate  (cytosol)
   Genes: MAE_RS01265
2. acetyl-CoA:phosphate acetyltransferase (rxn00173_c0), EC 2.3.1.8
   Phosphate + Acetyl-CoA ⇌ CoA + Acetylphosphate  (cytosol)
   Genes: MAE_RS26610

Transport, Vacuolar
1. H2Ot5 (rxn05319_c0)
   H2O [cytosol] → H2O [extracellular space]

Inositol phosphate metabolism
1. 1D-myo-Inositol 1-phosphate phosphohydrolase (rxn00881_c0), EC 3.1.3.25
   H2O + Inositol 1-phosphate → Phosphate + L-Inositol  (cytosol)
   Genes: MAE_RS17845
2. 1D-myo-Inositol 4-phosphate phosphohydrolase (rxn00882_c0), EC 3.1.3.25
   H2O + Inositol 4-phosphate → Phosphate + L-Inositol  (cytosol)
   Genes: MAE_RS17845

Purine and Pyrimidine Biosynthesis
1. dihydroorotic acid (menaquinone-8) (rxn08336_c0), EC 1.3.3.1
   S-Dihydroorotate + Menaquinone 8 → Orotate + Menaquinol 8  (cytosol)
   Genes: MAE_RS07020

Transport, extracellular
1. calcium transport in/out via proton antiporter (rxn05514_c0), EC 2.A.19.-.-
   Ca2+ [cytosol] + H+ [extracellular space] ⇌ Ca2+ [extracellular space] + H+ [cytosol]
   Genes: MAE_RS04070 and MAE_RS23300
2. L-lactate reversible transport via proton symport (rxn05602_c0)
   H+ [extracellular space] + L-Lactate [extracellular space] ⇌ H+ [cytosol] + L-Lactate [cytosol]
   Genes: MAE_RS18340

Fatty Acid Degradation
1. Acetyl-CoA:acetyl-CoA C-acetyltransferase (rxn00178_c0), EC 2.3.1.9
   2 Acetyl-CoA ⇌ CoA + Acetoacetyl-CoA  (cytosol)
   Genes: MAE_RS21720 or MAE_RS21720

Cyanoamino acid metabolism
1. (5-Glutamyl)-peptide:amino-acid 5-glutamyltransferase (rxn02791_c0), EC 2.3.2.2
   L-Glutamate + L-3-Cyanoalanine ⇌ H2O + gamma-Glutamyl-beta-cyanoalanine  (cytosol)
   Genes: MAE_RS06470

Vitamin B12 metabolism
1. Precorrin 3A + Oxygen <=> Precorrin 3B (rxn11545_c0)
   0.5 O2 + H+ + Precorrin 3A ⇌ Precorrin 3B  (cytosol)
   Genes: MAE_RS01230

Butirosin and neomycin biosynthesis
1. FMNH2:NAD+ oxidoreductase (rxn03974_c0), EC 1.5.1.-, 1.5.1.29, 1.5.1.39
   NADH + FMN + 2 H+ → NAD + FMNH2  (cytosol)
   Genes: MAE_RS13005

Teichoic acid biosynthesis
1. trans-hexaprenyltranstransferase (rxn03891_c0), EC 2.5.1.-, 2.5.1.30
   Isopentenyldiphosphate + all-trans-Hexaprenyl diphosphate → PPi + H+ + all-trans-Heptaprenyl diphosphate  (cytosol)
   Genes: MAE_RS00005

superpathway of phospholipid biosynthesis I (bacteria)
1. acyl-CoA:sn-glycerol-3-phosphate 1-O-acyltransferase (rxn10204_c0), EC 2.3.1.15
   Glycerol-3-phosphate + strcoa → CoA + 1-octadecanoyl-sn-glycerol 3-phosphate  (cytosol)
   Genes: MAE_RS06445 and MAE_RS08530

Peptidoglycan Metabolism
1. Undecaprenyl-diphospho-N-acetylmuramoyl-(N-acetylglucosamine)- (rxn03406_c0), EC 6.3.1.2
   ATP + NH3 + Undecaprenyl-diphospho-N-acetylmuramoyl-(N-acetylglucosamine)-L-alanyl-D-glutamyl-L-lysyl-D-alanyl-D-alanine → ADP + Phosphate + H+ + Undecaprenyl-diphospho-N-acetylmuramoyl-(N-acetylglucosamine)-L-alanyl-D-glutaminyl-L-lysyl-D-alanyl-D-alanine  (cytosol)
   Genes: MAE_RS08435

Aminobenzoate degradation
1. Acylamide aminohydrolase (rxn03869_c0), EC 3.5.1.4
   H2O + Benzamide → NH3 + Benzoate  (cytosol)
   Genes: MAE_RS22215
2. 4-Nitrophenyl phosphate phosphohydrolase (rxn02166_c0), EC 3.1.3.1, 3.1.3.2, 3.1.3.41
   H2O + 4-Nitrophenyl phosphate → Phosphate + PNP  (cytosol)
   Genes: MAE_RS18075 and MAE_RS25515 and MAE_RS27790 and MAE_RS02220 and MAE_RS25525 and MAE_RS10230 and MAE_RS27785 and MAE_RS22945 and MAE_RS27715 and MAE_RS07325 and MAE_RS09405 and MAE_RS21780 and MAE_RS20910 and MAE_RS17755 and MAE_RS27635 and MAE_RS05485 and MAE_RS14685 and MAE_RS14570 and MAE_RS01605 and MAE_RS27710 and MAE_RS27850 and MAE_RS27845 and MAE_RS18080 and MAE_RS05830

Galactose metabolism
1. ATP:D-tagatose-6-phosphate 1-phosphotransferase (rxn02314_c0), EC 2.7.1.11, 2.7.1.144, 2.7.1.56
   ATP + D-Tagatose 6-phosphate ⇌ ADP + H+ + D-Tagatose 1,6-biphosphate  (cytosol)
   Genes: MAE_RS11345 or (MAE_RS16490 and MAE_RS22925)
2. UDPglucose 4-epimerase (rxn00214_c0), EC 5.1.3.2
   UDP-glucose ⇌ UDP-galactose  (cytosol)
   Genes: MAE_RS14140 and MAE_RS27305

Lipoic acid metabolism
1. ATP:lipoate adenylyltransferase (rxn07584_c0), EC 2.7.7.63
   ATP + Lipoate ⇌ PPi + Lipoyl-AMP  (cytosol)
   Genes: MAE_RS17825

superoxide radicals degradation
1. Superoxide:superoxide oxidoreductase (rxn00206_c0), EC 1.15.1.1
   2 H+ + 2 O2- → O2 + H2O2  (cytosol)
   Genes: MAE_RS23460

superpathway of chorismate metabolism
1. GTP 7,8-8,9-dihydrolase (rxn00299_c0), EC 3.5.4.16
   H2O + GTP → Formate + H+ + 7,8-Dihydroneopterin 3'-triphosphate  (cytosol)
   Genes: MAE_RS09965 and MAE_RS15590
2. 1,4-dihydroxy-2-naphthoate octaprenyltransferase (rxn08333_c0), EC 2.5.1.74
   1-4-Dihydroxy-2-naphthoate + Farnesylfarnesylgeraniol → CO2 + PPi + 2-Demethylmenaquinol 8  (cytosol)

Tyrosine metabolism
1. 5-carboxymethyl-2-hydroxymuconic-semialdehyde:NAD+ oxidoreductase (rxn03055_c0), EC 1.1.1.312, 1.2.1.45, 1.2.1.60
   H2O + NAD + 5-Carboxymethyl-2-hydroxymuconic semialdehyde → NADH + 2 H+ + 5-Carboxymethyl-2-hydroxymuconate  (cytosol)
   Genes: MAE_RS16530

Citric Acid Cycle
1. fumarate reductase (rxn08527_c0), EC 1.3.99.1
   Fumarate + Menaquinol 8 ⇌ Succinate + Menaquinone 8  (cytosol)
   Genes: MAE_RS24490 or (MAE_RS24490 and MAE_RS06030)
2. fumarate reductase (rxn08528_c0), EC 1.3.99.1
   Fumarate + 2-Demethylmenaquinol 8 ⇌ Succinate + 2-Demethylmenaquinone 8  (cytosol)
   Genes: MAE_RS24490 or (MAE_RS24490 and MAE_RS06030)

Oxidoreduction of electron transfer metabolites
1. NADH dehydrogenase (ubiquinone-8 & 3.5 protons) (rxn10122_c0), EC 1.6.5.3
   NADH [cytosol] + 4.5 H+ [cytosol] + Ubiquinone-8 [cytosol] ⇌ NAD [cytosol] + 3.5 H+ [extracellular space] + Ubiquinol-8 [cytosol]
   Genes: MAE_RS24575 and MAE_RS05180 and MAE_RS22725 and MAE_RS22070 and MAE_RS24580 and MAE_RS05190 and MAE_RS05185

rubber biosynthesis
1. Farnesyl diphosphate:Isopentenyl diphosphate farnesyl cistransferase (rxn03843_c0), EC 2.5.1.-
   Isopentenyldiphosphate + Farnesyldiphosphate → PPi + H+ + trans,trans,cis-Geranylgeranyl diphosphate  (cytosol)
   Genes: MAE_RS11090

Lipid A-core biosynthesis (E. coli K-12)
1. heptosyltransferase I (LPS core synthesis) (rxn08710_c0), EC 2.4.-.-
   3 H+ + kdo2-lipid a + ADP-L-glycero-D-manno-heptose → ADP + heptosyl-kdo2-lipidA  (cytosol)
2. heptosyltransferase II (LPS core synthesis) (rxn08711_c0), EC 2.-.-.-
   ADP-L-glycero-D-manno-heptose + heptosyl-kdo2-lipidA ⇌ ADP + heptosyl-heptosyl-kdo2-lipidA  (cytosol)
   Genes: MAE_RS05770

Alanine and Aspartate Metabolism
1. D-Amino acid dehydrogenase (rxn08291_c0), EC 1.4.99.1
   H2O + FAD + H+ + D-Alanine ⇌ NH3 + Pyruvate + FADH2  (cytosol)
   Genes: MAE_RS13905

heterolactic fermentation
1. rxn11040 (rxn11040_c0), EC 1.1.1.343, 1.1.1.44
   NAD + 6-Phospho-D-gluconate ⇌ NADH + CO2 + D-Ribulose5-phosphate  (cytosol)
   Genes: MAE_RS06705

ATP biosynthesis
1. F(1)-ATPase (rxn10042_c0), EC 3.6.3.14, 7.1.2.2
   ADP [cytosol] + Phosphate [cytosol] + 4 H+ [extracellular space] ⇌ H2O [cytosol] + ATP [cytosol] + 3 H+ [cytosol]
   Genes: MAE_RS00390 and MAE_RS21740 and MAE_RS21770 and MAE_RS21765 and MAE_RS00395 and MAE_RS21775

adenosylcobalamin biosynthesis II (aerobic)
1. S-adenosyl-L-methionine:uroporphyrinogen-III C-methyltransferase (rxn05005_c0), EC 2.1.1.107
   S-Adenosyl-L-methionine + UroporphyrinogenIII ⇌ S-Adenosyl-homocysteine + H+ + Precorrin 1  (cytosol)
   Genes: MAE_RS20530 and MAE_RS24065
2. S-adenosyl-L-methionine:precorrin-1 C-methyltransferase (rxn05006_c0), EC 2.1.1.107
   S-Adenosyl-L-methionine + Precorrin 1 ⇌ S-Adenosyl-homocysteine + Precorrin 2  (cytosol)
   Genes: MAE_RS20530 and MAE_RS24065

D-Alanine metabolism
1. alanine racemase (rxn00283_c0), EC 5.1.1.1
   L-Alanine ⇌ D-Alanine  (cytosol)
   Genes: MAE_RS21195
2. D-AlanineD-Alanine ligase (ADP-forming) (rxn00851_c0), EC 6.3.2.4
   ATP + 2 D-Alanine → ADP + Phosphate + H+ + Ala-Ala  (cytosol)

Butanoate metabolism
1. Acetoacetate:CoA ligase (AMP-forming) (rxn00988_c0), EC 6.2.1.16
   ATP + CoA + Acetoacetate → PPi + AMP + H+ + Acetoacetyl-CoA  (cytosol)
   Genes: MAE_RS16675 and MAE_RS00045 and MAE_RS25695

aerobic respiration I (cytochrome c)
1. dihydronicotinamide adenine dinucleotide-coenzyme Q reductase (rxn08975_c0), EC 1.6.5.2, 1.6.5.3, 1.6.5.9
   NADH + H+ + Ubiquinone-8 → NAD + Ubiquinol-8  (cytosol)
   Genes: MAE_RS27280 and MAE_RS18640 and MAE_RS09545 and MAE_RS22140 and MAE_RS01390
2. fumarate reductase complex (i.e. FRD, involved in anaerobic respiration, repressed in aerobic respiration) (rxn09272_c0), EC 1.3.5.1, 1.3.99.1
   Succinate + Ubiquinone-8 ⇌ Fumarate + Ubiquinol-8  (cytosol)
   Genes: MAE_RS24490 or (MAE_RS24490 and MAE_RS06030)

ophiobolin F biosynthesis
1. geranylgeranyl-diphosphate:isopentenyl-diphosphate transtransferase (rxn05287_c0), EC 2.5.1.81
   Isopentenyldiphosphate + Geranylgeranyl diphosphate → PPi + H+ + pendp  (cytosol)
   Genes: MAE_RS00005

enterobacterial common antigen biosynthesis
1. UDP-N-acetyl-D-glucosamine:undecaprenyl-phosphate N-acetyl-D-glucosamine phosphotransferase (rxn08040_c0), EC 2.7.8.33
   UDP-N-acetylglucosamine + Undecaprenylphosphate ⇌ UMP + Undecaprenyl diphospho N-acetyl-glucosamine  (cytosol)
   Genes: MAE_RS23125 and MAE_RS16765

Quinone Biosynthesis
1. PPTT (rxn03892_c0), EC 2.5.1.-, 2.5.1.33
   Isopentenyldiphosphate + pendp → PPi + H+ + all-trans-Hexaprenyl diphosphate  (cytosol)
   Genes: MAE_RS00005

Selenocompound metabolism
1. ATP:selenide, water phosphotransferase (rxn02569_c0), EC 2.7.9.3
   H2O + ATP + Selenide ⇌ Phosphate + AMP + 2 H+ + Selenophosphate  (cytosol)
   Genes: MAE_RS21725

long-chain fatty acid activation
1. acyl-coenzyme A ligase (rxn09449_c0), EC 6.2.1.3
   ATP + CoA + ocdca → PPi + AMP + H+ + strcoa  (cytosol)
   Genes: MAE_RS16675 and MAE_RS00045 and MAE_RS25695
2. acyl-coenzyme A ligase (rxn05736_c0), EC 6.2.1.3
   ATP + CoA + Myristic acid → PPi + AMP + H+ + Myristoyl-CoA  (cytosol)
   Genes: MAE_RS16675 and MAE_RS00045 and MAE_RS25695

Methionine and cysteine metabolism
1. O-Succinyl-L-homoserine succinate-lyase (adding cysteine) (rxn01816_c0), EC 2.5.1.48
   Succinate + H+ + Cystathionine ⇌ L-Cysteine + O-Succinyl-L-homoserine  (cytosol)
   Genes: MAE_RS00510

Biotin metabolism
1. 7,8-Diaminononanoate:carbon-dioxide cyclo-ligase (rxn02277_c0), EC 6.3.3.3
   ATP + CO2 + 7-8-Diaminononanoate → ADP + Phosphate + 3 H+ + Dethiobiotin  (cytosol)
   Genes: MAE_RS22025
2. 6-Carboxyhexanoyl-CoA:L-alanine C-carboxyhexanoyltransferase (decarboxylating) (rxn02297_c0), EC 2.3.1.47
   L-Alanine + H+ + Pimeloyl-CoA → CoA + CO2 + 8-Amino-7-oxononanoate  (cytosol)
   Genes: MAE_RS17475

Valine, leucine, and isoleucine metabolism
1. 3-Hydroxy-2-methylpropanoate:NAD+ oxidoreductase (rxn01480_c0), EC 1.1.1.31
   NAD + 3-Hydroxyisobutyrate ⇌ NADH + H+ + 3-Oxo-2-methylpropanoate  (cytosol)
   Genes: MAE_RS17285
2. 3-isopropylmalate dehydrogenase (rxn13022_c0)
   NAD + 2-Isopropylmalate → NADH + CO2 + 4MOP  (cytosol)

Carbon fixation pathways in prokaryotes
1. Succinate:(acceptor) oxidoreductase (rxn00288_c0), EC 1.3.99.1
   Fumarate + FADH2 → FAD + Succinate + H+  (cytosol)
   Genes: MAE_RS24490 and MAE_RS06030

Pentose and glucuronate interconversions
1. L-Arabitol:NADP+ 1-oxidoreductase (rxn01291_c0), EC 1.1.1.21
   NADP + L-Lyxitol ⇌ NADPH + H+ + L-Arabinose  (cytosol)
   Genes: MAE_RS18045

Channel-type facilitator
1. potassium transport out via proton antiport (rxn05596_c0), EC 2.A.37.-.-
   H+ [extracellular space] + K+ [cytosol] ⇌ H+ [cytosol] + K+ [extracellular space]
   Genes: (MAE_RS08160 and MAE_RS08800) or MAE_RS08155

Styrene degradation
1. AMID5 (rxn03839_c0), EC 3.5.1.4
   H2O + Acrylamide → NH3 + Acrylate  (cytosol)
   Genes: MAE_RS22215

Nucleotide Metabolism
1. adenylate kinase (Inorganic triphosphate) (rxn10052_c0)
   AMP + Triphosphate ⇌ ADP + PPi  (cytosol)
   Genes: MAE_RS24935

arsenic detoxification (mammals)
1. arsenite transporter via uniport (rxn05507_c0)
   Arsenite [cytosol] ⇌ Arsenite [extracellular space]
   Genes: MAE_RS25805

superpathway of histidine, purine, and pyrimidine biosynthesis
1. (S)-dihydroorotate:quinone oxidoreductase (rxn08335_c0), EC 1.3.3.1, 1.3.5.2
   S-Dihydroorotate + Ubiquinone-8 → Orotate + Ubiquinol-8  (cytosol)
   Genes: MAE_RS07020

Transport, Outer Membrane Porin
1. Potassium uptake (rxn05206_c0), EC 1.A.1.-.-
   K+ [extracellular space] ⇌ K+ [cytosol]
   Genes: MAE_RS19055 and MAE_RS23425

Tryptophan metabolism
1. Indole-3-acetamide amidohydrolase (rxn02222_c0), EC 3.5.1.4
   H2O + Indole-3-acetamide → NH3 + Indoleacetate  (cytosol)
   Genes: MAE_RS22215

sedoheptulose bisphosphate bypass
1. ATP:Sedoheptulose 7-phosphate 1-phosphotransferase (rxn01343_c0), EC 2.7.1.11
   ATP + Sedoheptulose7-phosphate ⇌ ADP + H+ + Sedoheptulose 1,7-bisphosphate  (cytosol)
   Genes: MAE_RS16490 and MAE_RS22925

pyruvate fermentation to ethanol II
1. pyruvate carboxy-lyase (acetaldehyde-forming) (rxn00168_c0), EC 4.1.1.1
   Pyruvate + H+ ⇌ CO2 + Acetaldehyde  (cytosol)
   Genes: MAE_RS15925

pentose phosphate pathway (oxidative branch) I
1. D-glucose-6-phosphate:NADP+ 1-oxidoreductase (rxn00604_c0), EC 1.1.1.363, 1.1.1.49
   NADP + D-glucose-6-phosphate ⇌ NADPH + H+ + 6-phospho-D-glucono-1-5-lactone  (cytosol)
   Genes: MAE_RS18935

Fatty acid activation
1. fatty-acid--CoA ligase (octadecenoate) (rxn09448_c0)
   ATP + CoA + octadecenoate → PPi + AMP + Octadecenoyl-CoA  (cytosol)
   Genes: MAE_RS16675 and MAE_RS25695 and MAE_RS00045

L-isoleucine degradation I
1. (S)-3-methyl-2-oxopentanoate:NAD+ 2-oxidoreductase (CoA-methylbutanoylating) (rxn02269_c0), EC 1.2.1.-, 1.2.1.25
   NAD + CoA + 3MOP → NADH + CO2 + 2-Methylbutyryl-CoA  (cytosol)

L-lysine biosynthesis I
1. L-Aspartate-4-semialdehyde hydro-lyase (adding pyruvate and cyclizing) (rxn01644_c0), EC 4.2.1.52
   Pyruvate + L-Aspartate4-semialdehyde → 2 H2O + H+ + Dihydrodipicolinate  (cytosol)

L-leucine degradation I
1. 4-methyl-2-oxopentanoate:NAD+ oxidoreductase (CoA-mehtylpropanoylating) (rxn01207_c0), EC 1.2.1.25
   NAD + CoA + 4MOP → NADH + CO2 + Isovaleryl-CoA  (cytosol)

Fatty acid synthesis
1. Fatty acid biosynthesis (n-C18:0) (rxn10954_c0)
   16 NADPH + 15 H+ + Acetoacetyl-ACP + 7 Malonyl-acyl-carrierprotein- → 8 H2O + 16 NADP + 7 CO2 + 7 ACP + Octadecanoyl-ACP  (cytosol)

Toluene degradation
1. 4-Hydroxybenzaldehyde:NADP+ oxidoreductase (rxn00958_c0), EC 1.2.1.7
   H2O + NADP + p-Hydroxybenzaldehyde → NADPH + 2 H+ + 4-Hydroxybenzoate  (cytosol)

superpathway of (Kdo)2-lipid A biosynthesis
1. D-arabinose-5-phosphate aldose-ketose-isomerase (rxn01117_c0), EC 5.3.1.13
   D-Ribulose5-phosphate → D-Arabinose5-phosphate  (cytosol)

Lipids
1. b-ketoacyl synthetase (n-C14:0) (rxn05744_c0)
   12 NADPH + Acetyl-CoA + 17 H+ + 6 Malonyl-CoA → 5 H2O + 12 NADP + 7 CoA + 6 CO2 + Myristic acid  (cytosol)